# Cardiolipin Biosynthesis CL(16:0/20:5(5Z,8Z,11Z,14Z,17Z)/18:0/16:0) (SMP0207590)

Organism: Homo sapiens
Category: Metabolite Pathway / Metabolic

## Description
Cardiolipin (CL) is an important component of the inner mitochondrial membrane where it constitutes about 20% of the total lipid composition. It is essential for the optimal function of numerous enzymes that are involved in mitochondrial energy metabolism (Wikipedia). Cardiolipin biosynthesis occurs mainly in the mitochondria, but there also exists an alternative synthesis route for CDP-diacylglycerol that takes place in the endoplasmic reticulum. This second route may supplement this pathway. All membrane-localized enzymes are coloured dark green in the image. First, dihydroxyacetone phosphate (or glycerone phosphate) from glycolysis is used by the cytosolic enzyme glycerol-3-phosphate dehydrogenase [NAD(+)] to synthesize sn-glycerol 3-phosphate. Second, the mitochondrial outer membrane enzyme glycerol-3-phosphate acyltransferase esterifies an acyl-group to the sn-1 position of sn-glycerol 3-phosphate to form 1-acyl-sn-glycerol 3-phosphate (lysophosphatidic acid or LPA). Third, the enzyme 1-acyl-sn-glycerol-3-phosphate acyltransferase converts LPA into phosphatidic acid (PA or 1,2-diacyl-sn-glycerol 3-phosphate) by esterifying an acyl-group to the sn-2 position of the glycerol backbone. PA is then transferred to the inner mitochondrial membrane to continue cardiolipin synthesis. Fourth, magnesium-dependent phosphatidate cytidylyltransferase catalyzes the conversion of PA into CDP-diacylglycerol. Fifth, CDP-diacylglycerol--glycerol-3-phosphate 3-phosphatidyltransferase synthesizes phosphatidylglycerophosphate (PGP). Sixth, phosphatidylglycerophosphatase and protein-tyrosine phosphatase dephosphorylates PGP to form phosphatidylglycerol (PG). Last, cardiolipin synthase catalyzes the synthesis of cardiolipin by transferring a phosphatidyl group from a second CDP-diacylglycerol to PG. It requires a divalent metal cation cofactor.

## Reactions among these elements
1. Dihydroxyacetone phosphate + NADH => Glycerol 3-phosphate + NAD; catalysed by Glycerol-3-phosphate dehydrogenase [NAD(+)], cytoplasmic (GPD1)
2. CDP-DG(16:0/20:5(5Z,8Z,11Z,14Z,17Z)) + Glycerol 3-phosphate => PGP(16:0/20:5(5Z,8Z,11Z,14Z,17Z)) + Cytidine monophosphate; catalysed by CDP-diacylglycerol--glycerol-3-phosphate 3-phosphatidyltransferase, mitochondrial
3. LysoPA(16:0/0:0) + Eicosapentaenoyl-CoA => Coenzyme A + PA(16:0/20:5(5Z,8Z,11Z,14Z,17Z)); catalysed by 1-Acyl-sn-glycerol-3-phosphate acyltransferase epsilon

## Proteins
Glycerol-3-phosphate dehydrogenase [NAD(+)], cytoplasmic (GPD1, P21695); 1-Acyl-sn-glycerol-3-phosphate acyltransferase epsilon (AGPAT5, Q9NUQ2); Phosphatidate cytidylyltransferase 2 (CDS2, O95674); CDP-diacylglycerol--glycerol-3-phosphate 3-phosphatidyltransferase, mitochondrial (PGS1, Q32NB8); Phosphatidylglycerophosphatase and protein-tyrosine phosphatase 1 (PTPMT1, Q8WUK0); Cardiolipin synthase (CRLS1, Q9UJA2); Glycerol-3-phosphate acyltransferase

## Genes in the diagram
GPAM

## Metabolites
CDP-DG(16:0/20:5(5Z,8Z,11Z,14Z,17Z)); CDP-DG(18:0/16:0); Coenzyme A; Cytidine monophosphate; Cytidine triphosphate; Dihydroxyacetone phosphate; Eicosapentaenoyl-CoA; Glycerol 3-phosphate; Hydrogen Ion; LysoPA(16:0/0:0); NAD; NADH; PA(16:0/20:5(5Z,8Z,11Z,14Z,17Z)); PG(16:0/16:0); PGP(16:0/20:5(5Z,8Z,11Z,14Z,17Z)); Phosphate; Pyrophosphate; Water

## References
PMID 16678169, PMID 21173190, PMID 22409430, PMID 16460752, PMID 24549054, PMID 7772607, PMID 14702039, PMID 17974005